modelKMX_Glucoseoxidase (edkerk/pcSecYeastSpecies): Reactions with no subsystem (part 86 of 106)
Organism: an organism or community that the file does not name
17130 reactions and 738 genes.

15532. r_KLMA_60439_peptide_translation
   1723 ATP + 3446 H2O + 1723 GTP + 41 Val-tRNA(Val) + 53 Ile-tRNA(Ile) + 84 Leu-tRNA(Leu) + 8 Trp-tRNA(Trp) + 12 Met-tRNA(Met) + 11 Cys-tRNA(Cys) + 26 His-tRNA(His) + 28 Tyr-tRNA(Tyr) + 53 Ala-tRNA(Ala) + 48 Asn-tRNA(Asn) + 35 Gln-tRNA(Gln) + 41 Gly-tRNA(Gly) + 58 Lys-tRNA(Lys) + 43 Phe-tRNA(Phe) + 36 Pro-tRNA(Pro) + 93 Ser-tRNA(Ser) + 50 Thr-tRNA(Thr) + 51 Asp-tRNA(Asp) + 38 s_0428 + 52 s_0748 -> 3446 H+ + 1723 ADP + 3446 phosphate + 1723 GDP + 41 tRNA(Val), cytoplasmic + 53 tRNA(Ile), cytoplasmic + 84 tRNA(Leu), cytoplasmic + 8 tRNA(Trp), cytoplasmic + 12 tRNA(Met), cytoplasmic + 11 tRNA(Cys), cytoplasmic + 26 tRNA(His), cytoplasmic + 28 tRNA(Tyr), cytoplasmic + 53 tRNA(Ala), cytoplasmic + 48 tRNA(Asn), cytoplasmic + 35 tRNA(Gln), cytoplasmic + 41 tRNA(Gly), cytoplasmic + 58 tRNA(Lys), cytoplasmic + 43 tRNA(Phe), cytoplasmic + 36 tRNA(Pro), cytoplasmic + 93 tRNA(Ser), cytoplasmic + 50 tRNA(Thr), cytoplasmic + 51 tRNA(Asp), cytoplasmic + KLMA 60439 peptide + 38 s_1583 + 52 s_1591  (cytoplasm)

15533. r_KLMA_60442_peptide_translation
   1051 ATP + 2102 H2O + 1051 GTP + 39 Val-tRNA(Val) + 48 Ile-tRNA(Ile) + 43 Leu-tRNA(Leu) + 2 Trp-tRNA(Trp) + 10 Met-tRNA(Met) + 8 Cys-tRNA(Cys) + 10 His-tRNA(His) + 9 Tyr-tRNA(Tyr) + 37 Ala-tRNA(Ala) + 21 Asn-tRNA(Asn) + 20 Gln-tRNA(Gln) + 41 Gly-tRNA(Gly) + 40 Lys-tRNA(Lys) + 16 Phe-tRNA(Phe) + 30 Pro-tRNA(Pro) + 29 Ser-tRNA(Ser) + 24 Thr-tRNA(Thr) + 34 Asp-tRNA(Asp) + 25 s_0428 + 39 s_0748 -> 2102 H+ + 1051 ADP + 2102 phosphate + 1051 GDP + 39 tRNA(Val), cytoplasmic + 48 tRNA(Ile), cytoplasmic + 43 tRNA(Leu), cytoplasmic + 2 tRNA(Trp), cytoplasmic + 10 tRNA(Met), cytoplasmic + 8 tRNA(Cys), cytoplasmic + 10 tRNA(His), cytoplasmic + 9 tRNA(Tyr), cytoplasmic + 37 tRNA(Ala), cytoplasmic + 21 tRNA(Asn), cytoplasmic + 20 tRNA(Gln), cytoplasmic + 41 tRNA(Gly), cytoplasmic + 40 tRNA(Lys), cytoplasmic + 16 tRNA(Phe), cytoplasmic + 30 tRNA(Pro), cytoplasmic + 29 tRNA(Ser), cytoplasmic + 24 tRNA(Thr), cytoplasmic + 34 tRNA(Asp), cytoplasmic + KLMA 60442 peptide + 25 s_1583 + 39 s_1591  (cytoplasm)

15534. r_KLMA_60445_peptide_translation
   931 ATP + 1862 H2O + 931 GTP + 36 Val-tRNA(Val) + 24 Ile-tRNA(Ile) + 38 Leu-tRNA(Leu) + 3 Trp-tRNA(Trp) + 7 Met-tRNA(Met) + 7 Cys-tRNA(Cys) + 8 His-tRNA(His) + 26 Tyr-tRNA(Tyr) + 38 Ala-tRNA(Ala) + 23 Asn-tRNA(Asn) + 11 Gln-tRNA(Gln) + 33 Gly-tRNA(Gly) + 35 Lys-tRNA(Lys) + 18 Phe-tRNA(Phe) + 21 Pro-tRNA(Pro) + 35 Ser-tRNA(Ser) + 29 Thr-tRNA(Thr) + 32 Asp-tRNA(Asp) + 16 s_0428 + 25 s_0748 -> 1862 H+ + 931 ADP + 1862 phosphate + 931 GDP + 36 tRNA(Val), cytoplasmic + 24 tRNA(Ile), cytoplasmic + 38 tRNA(Leu), cytoplasmic + 3 tRNA(Trp), cytoplasmic + 7 tRNA(Met), cytoplasmic + 7 tRNA(Cys), cytoplasmic + 8 tRNA(His), cytoplasmic + 26 tRNA(Tyr), cytoplasmic + 38 tRNA(Ala), cytoplasmic + 23 tRNA(Asn), cytoplasmic + 11 tRNA(Gln), cytoplasmic + 33 tRNA(Gly), cytoplasmic + 35 tRNA(Lys), cytoplasmic + 18 tRNA(Phe), cytoplasmic + 21 tRNA(Pro), cytoplasmic + 35 tRNA(Ser), cytoplasmic + 29 tRNA(Thr), cytoplasmic + 32 tRNA(Asp), cytoplasmic + KLMA 60445 peptide + 16 s_1583 + 25 s_1591  (cytoplasm)

15535. r_KLMA_60451_peptide_translation
   527 ATP + 1054 H2O + 527 GTP + 18 Val-tRNA(Val) + 16 Ile-tRNA(Ile) + 24 Leu-tRNA(Leu) + 3 Trp-tRNA(Trp) + 8 Met-tRNA(Met) + 2 Cys-tRNA(Cys) + 6 His-tRNA(His) + 4 Tyr-tRNA(Tyr) + 17 Ala-tRNA(Ala) + 13 Asn-tRNA(Asn) + 9 Gln-tRNA(Gln) + 12 Gly-tRNA(Gly) + 24 Lys-tRNA(Lys) + 10 Phe-tRNA(Phe) + 14 Pro-tRNA(Pro) + 19 Ser-tRNA(Ser) + 18 Thr-tRNA(Thr) + 14 Asp-tRNA(Asp) + 10 s_0428 + 22 s_0748 -> 1054 H+ + 527 ADP + 1054 phosphate + 527 GDP + 18 tRNA(Val), cytoplasmic + 16 tRNA(Ile), cytoplasmic + 24 tRNA(Leu), cytoplasmic + 3 tRNA(Trp), cytoplasmic + 8 tRNA(Met), cytoplasmic + 2 tRNA(Cys), cytoplasmic + 6 tRNA(His), cytoplasmic + 4 tRNA(Tyr), cytoplasmic + 17 tRNA(Ala), cytoplasmic + 13 tRNA(Asn), cytoplasmic + 9 tRNA(Gln), cytoplasmic + 12 tRNA(Gly), cytoplasmic + 24 tRNA(Lys), cytoplasmic + 10 tRNA(Phe), cytoplasmic + 14 tRNA(Pro), cytoplasmic + 19 tRNA(Ser), cytoplasmic + 18 tRNA(Thr), cytoplasmic + 14 tRNA(Asp), cytoplasmic + KLMA 60451 peptide + 10 s_1583 + 22 s_1591  (cytoplasm)

15536. r_KLMA_60452_peptide_translation
   705 ATP + 1410 H2O + 705 GTP + 23 Val-tRNA(Val) + 23 Ile-tRNA(Ile) + 35 Leu-tRNA(Leu) + 2 Trp-tRNA(Trp) + 9 Met-tRNA(Met) + 5 Cys-tRNA(Cys) + 7 His-tRNA(His) + 12 Tyr-tRNA(Tyr) + 25 Ala-tRNA(Ala) + 20 Asn-tRNA(Asn) + 10 Gln-tRNA(Gln) + 32 Gly-tRNA(Gly) + 19 Lys-tRNA(Lys) + 14 Phe-tRNA(Phe) + 10 Pro-tRNA(Pro) + 30 Ser-tRNA(Ser) + 17 Thr-tRNA(Thr) + 19 Asp-tRNA(Asp) + 17 s_0428 + 23 s_0748 -> 1410 H+ + 705 ADP + 1410 phosphate + 705 GDP + 23 tRNA(Val), cytoplasmic + 23 tRNA(Ile), cytoplasmic + 35 tRNA(Leu), cytoplasmic + 2 tRNA(Trp), cytoplasmic + 9 tRNA(Met), cytoplasmic + 5 tRNA(Cys), cytoplasmic + 7 tRNA(His), cytoplasmic + 12 tRNA(Tyr), cytoplasmic + 25 tRNA(Ala), cytoplasmic + 20 tRNA(Asn), cytoplasmic + 10 tRNA(Gln), cytoplasmic + 32 tRNA(Gly), cytoplasmic + 19 tRNA(Lys), cytoplasmic + 14 tRNA(Phe), cytoplasmic + 10 tRNA(Pro), cytoplasmic + 30 tRNA(Ser), cytoplasmic + 17 tRNA(Thr), cytoplasmic + 19 tRNA(Asp), cytoplasmic + KLMA 60452 peptide + 17 s_1583 + 23 s_1591  (cytoplasm)

15537. r_KLMA_60455_peptide_translation
   1283 ATP + 2566 H2O + 1283 GTP + 36 Val-tRNA(Val) + 30 Ile-tRNA(Ile) + 62 Leu-tRNA(Leu) + 18 Trp-tRNA(Trp) + 21 Met-tRNA(Met) + 5 Cys-tRNA(Cys) + 17 His-tRNA(His) + 28 Tyr-tRNA(Tyr) + 28 Ala-tRNA(Ala) + 35 Asn-tRNA(Asn) + 19 Gln-tRNA(Gln) + 47 Gly-tRNA(Gly) + 43 Lys-tRNA(Lys) + 28 Phe-tRNA(Phe) + 26 Pro-tRNA(Pro) + 48 Ser-tRNA(Ser) + 36 Thr-tRNA(Thr) + 49 Asp-tRNA(Asp) + 23 s_0428 + 42 s_0748 -> 2566 H+ + 1283 ADP + 2566 phosphate + 1283 GDP + 36 tRNA(Val), cytoplasmic + 30 tRNA(Ile), cytoplasmic + 62 tRNA(Leu), cytoplasmic + 18 tRNA(Trp), cytoplasmic + 21 tRNA(Met), cytoplasmic + 5 tRNA(Cys), cytoplasmic + 17 tRNA(His), cytoplasmic + 28 tRNA(Tyr), cytoplasmic + 28 tRNA(Ala), cytoplasmic + 35 tRNA(Asn), cytoplasmic + 19 tRNA(Gln), cytoplasmic + 47 tRNA(Gly), cytoplasmic + 43 tRNA(Lys), cytoplasmic + 28 tRNA(Phe), cytoplasmic + 26 tRNA(Pro), cytoplasmic + 48 tRNA(Ser), cytoplasmic + 36 tRNA(Thr), cytoplasmic + 49 tRNA(Asp), cytoplasmic + KLMA 60455 peptide + 23 s_1583 + 42 s_1591  (cytoplasm)

15538. r_KLMA_60457_peptide_translation
   449 ATP + 898 H2O + 449 GTP + 11 Val-tRNA(Val) + 12 Ile-tRNA(Ile) + 27 Leu-tRNA(Leu) + 4 Trp-tRNA(Trp) + 9 Met-tRNA(Met) + 7 His-tRNA(His) + 16 Tyr-tRNA(Tyr) + 17 Ala-tRNA(Ala) + 11 Asn-tRNA(Asn) + 8 Gln-tRNA(Gln) + 16 Gly-tRNA(Gly) + 11 Lys-tRNA(Lys) + 14 Phe-tRNA(Phe) + 8 Pro-tRNA(Pro) + 11 Ser-tRNA(Ser) + 12 Thr-tRNA(Thr) + 12 Asp-tRNA(Asp) + 5 s_0428 + 13 s_0748 -> 898 H+ + 449 ADP + 898 phosphate + 449 GDP + 11 tRNA(Val), cytoplasmic + 12 tRNA(Ile), cytoplasmic + 27 tRNA(Leu), cytoplasmic + 4 tRNA(Trp), cytoplasmic + 9 tRNA(Met), cytoplasmic + 7 tRNA(His), cytoplasmic + 16 tRNA(Tyr), cytoplasmic + 17 tRNA(Ala), cytoplasmic + 11 tRNA(Asn), cytoplasmic + 8 tRNA(Gln), cytoplasmic + 16 tRNA(Gly), cytoplasmic + 11 tRNA(Lys), cytoplasmic + 14 tRNA(Phe), cytoplasmic + 8 tRNA(Pro), cytoplasmic + 11 tRNA(Ser), cytoplasmic + 12 tRNA(Thr), cytoplasmic + 12 tRNA(Asp), cytoplasmic + KLMA 60457 peptide + 5 s_1583 + 13 s_1591  (cytoplasm)

15539. r_KLMA_60461_peptide_translation
   1879 ATP + 3758 H2O + 1879 GTP + 72 Val-tRNA(Val) + 64 Ile-tRNA(Ile) + 72 Leu-tRNA(Leu) + 10 Trp-tRNA(Trp) + 19 Met-tRNA(Met) + 12 Cys-tRNA(Cys) + 20 His-tRNA(His) + 31 Tyr-tRNA(Tyr) + 92 Ala-tRNA(Ala) + 37 Asn-tRNA(Asn) + 33 Gln-tRNA(Gln) + 71 Gly-tRNA(Gly) + 54 Lys-tRNA(Lys) + 29 Phe-tRNA(Phe) + 32 Pro-tRNA(Pro) + 77 Ser-tRNA(Ser) + 64 Thr-tRNA(Thr) + 54 Asp-tRNA(Asp) + 45 s_0428 + 51 s_0748 -> 3758 H+ + 1879 ADP + 3758 phosphate + 1879 GDP + 72 tRNA(Val), cytoplasmic + 64 tRNA(Ile), cytoplasmic + 72 tRNA(Leu), cytoplasmic + 10 tRNA(Trp), cytoplasmic + 19 tRNA(Met), cytoplasmic + 12 tRNA(Cys), cytoplasmic + 20 tRNA(His), cytoplasmic + 31 tRNA(Tyr), cytoplasmic + 92 tRNA(Ala), cytoplasmic + 37 tRNA(Asn), cytoplasmic + 33 tRNA(Gln), cytoplasmic + 71 tRNA(Gly), cytoplasmic + 54 tRNA(Lys), cytoplasmic + 29 tRNA(Phe), cytoplasmic + 32 tRNA(Pro), cytoplasmic + 77 tRNA(Ser), cytoplasmic + 64 tRNA(Thr), cytoplasmic + 54 tRNA(Asp), cytoplasmic + KLMA 60461 peptide + 45 s_1583 + 51 s_1591  (cytoplasm)

15540. r_KLMA_60462_peptide_translation
   679 ATP + 1358 H2O + 679 GTP + 13 Val-tRNA(Val) + 18 Ile-tRNA(Ile) + 30 Leu-tRNA(Leu) + 3 Trp-tRNA(Trp) + 9 Met-tRNA(Met) + 6 Cys-tRNA(Cys) + 11 His-tRNA(His) + 15 Tyr-tRNA(Tyr) + 22 Ala-tRNA(Ala) + 26 Asn-tRNA(Asn) + 10 Gln-tRNA(Gln) + 24 Gly-tRNA(Gly) + 29 Lys-tRNA(Lys) + 20 Phe-tRNA(Phe) + 16 Pro-tRNA(Pro) + 17 Ser-tRNA(Ser) + 10 Thr-tRNA(Thr) + 19 Asp-tRNA(Asp) + 13 s_0428 + 28 s_0748 -> 1358 H+ + 679 ADP + 1358 phosphate + 679 GDP + 13 tRNA(Val), cytoplasmic + 18 tRNA(Ile), cytoplasmic + 30 tRNA(Leu), cytoplasmic + 3 tRNA(Trp), cytoplasmic + 9 tRNA(Met), cytoplasmic + 6 tRNA(Cys), cytoplasmic + 11 tRNA(His), cytoplasmic + 15 tRNA(Tyr), cytoplasmic + 22 tRNA(Ala), cytoplasmic + 26 tRNA(Asn), cytoplasmic + 10 tRNA(Gln), cytoplasmic + 24 tRNA(Gly), cytoplasmic + 29 tRNA(Lys), cytoplasmic + 20 tRNA(Phe), cytoplasmic + 16 tRNA(Pro), cytoplasmic + 17 tRNA(Ser), cytoplasmic + 10 tRNA(Thr), cytoplasmic + 19 tRNA(Asp), cytoplasmic + KLMA 60462 peptide + 13 s_1583 + 28 s_1591  (cytoplasm)

15541. r_KLMA_60464_peptide_translation
   919 ATP + 1838 H2O + 919 GTP + 33 Val-tRNA(Val) + 47 Ile-tRNA(Ile) + 47 Leu-tRNA(Leu) + 4 Trp-tRNA(Trp) + 8 Met-tRNA(Met) + 8 Cys-tRNA(Cys) + 10 His-tRNA(His) + 15 Tyr-tRNA(Tyr) + 27 Ala-tRNA(Ala) + 20 Asn-tRNA(Asn) + 18 Gln-tRNA(Gln) + 19 Gly-tRNA(Gly) + 31 Lys-tRNA(Lys) + 16 Phe-tRNA(Phe) + 20 Pro-tRNA(Pro) + 34 Ser-tRNA(Ser) + 25 Thr-tRNA(Thr) + 38 Asp-tRNA(Asp) + 21 s_0428 + 18 s_0748 -> 1838 H+ + 919 ADP + 1838 phosphate + 919 GDP + 33 tRNA(Val), cytoplasmic + 47 tRNA(Ile), cytoplasmic + 47 tRNA(Leu), cytoplasmic + 4 tRNA(Trp), cytoplasmic + 8 tRNA(Met), cytoplasmic + 8 tRNA(Cys), cytoplasmic + 10 tRNA(His), cytoplasmic + 15 tRNA(Tyr), cytoplasmic + 27 tRNA(Ala), cytoplasmic + 20 tRNA(Asn), cytoplasmic + 18 tRNA(Gln), cytoplasmic + 19 tRNA(Gly), cytoplasmic + 31 tRNA(Lys), cytoplasmic + 16 tRNA(Phe), cytoplasmic + 20 tRNA(Pro), cytoplasmic + 34 tRNA(Ser), cytoplasmic + 25 tRNA(Thr), cytoplasmic + 38 tRNA(Asp), cytoplasmic + KLMA 60464 peptide + 21 s_1583 + 18 s_1591  (cytoplasm)

15542. r_KLMA_60465_peptide_translation
   1719 ATP + 3438 H2O + 1719 GTP + 58 Val-tRNA(Val) + 82 Ile-tRNA(Ile) + 92 Leu-tRNA(Leu) + 12 Trp-tRNA(Trp) + 34 Met-tRNA(Met) + 8 Cys-tRNA(Cys) + 14 His-tRNA(His) + 23 Tyr-tRNA(Tyr) + 56 Ala-tRNA(Ala) + 33 Asn-tRNA(Asn) + 33 Gln-tRNA(Gln) + 46 Gly-tRNA(Gly) + 48 Lys-tRNA(Lys) + 41 Phe-tRNA(Phe) + 36 Pro-tRNA(Pro) + 92 Ser-tRNA(Ser) + 58 Thr-tRNA(Thr) + 33 Asp-tRNA(Asp) + 20 s_0428 + 40 s_0748 -> 3438 H+ + 1719 ADP + 3438 phosphate + 1719 GDP + 58 tRNA(Val), cytoplasmic + 82 tRNA(Ile), cytoplasmic + 92 tRNA(Leu), cytoplasmic + 12 tRNA(Trp), cytoplasmic + 34 tRNA(Met), cytoplasmic + 8 tRNA(Cys), cytoplasmic + 14 tRNA(His), cytoplasmic + 23 tRNA(Tyr), cytoplasmic + 56 tRNA(Ala), cytoplasmic + 33 tRNA(Asn), cytoplasmic + 33 tRNA(Gln), cytoplasmic + 46 tRNA(Gly), cytoplasmic + 48 tRNA(Lys), cytoplasmic + 41 tRNA(Phe), cytoplasmic + 36 tRNA(Pro), cytoplasmic + 92 tRNA(Ser), cytoplasmic + 58 tRNA(Thr), cytoplasmic + 33 tRNA(Asp), cytoplasmic + KLMA 60465 peptide + 20 s_1583 + 40 s_1591  (cytoplasm)

15543. r_KLMA_60469_peptide_translation
   4467 ATP + 8934 H2O + 4467 GTP + 152 Val-tRNA(Val) + 155 Ile-tRNA(Ile) + 209 Leu-tRNA(Leu) + 25 Trp-tRNA(Trp) + 44 Met-tRNA(Met) + 11 Cys-tRNA(Cys) + 47 His-tRNA(His) + 73 Tyr-tRNA(Tyr) + 167 Ala-tRNA(Ala) + 100 Asn-tRNA(Asn) + 90 Gln-tRNA(Gln) + 146 Gly-tRNA(Gly) + 134 Lys-tRNA(Lys) + 85 Phe-tRNA(Phe) + 107 Pro-tRNA(Pro) + 158 Ser-tRNA(Ser) + 110 Thr-tRNA(Thr) + 121 Asp-tRNA(Asp) + 124 s_0428 + 175 s_0748 -> 8934 H+ + 4467 ADP + 8934 phosphate + 4467 GDP + 152 tRNA(Val), cytoplasmic + 155 tRNA(Ile), cytoplasmic + 209 tRNA(Leu), cytoplasmic + 25 tRNA(Trp), cytoplasmic + 44 tRNA(Met), cytoplasmic + 11 tRNA(Cys), cytoplasmic + 47 tRNA(His), cytoplasmic + 73 tRNA(Tyr), cytoplasmic + 167 tRNA(Ala), cytoplasmic + 100 tRNA(Asn), cytoplasmic + 90 tRNA(Gln), cytoplasmic + 146 tRNA(Gly), cytoplasmic + 134 tRNA(Lys), cytoplasmic + 85 tRNA(Phe), cytoplasmic + 107 tRNA(Pro), cytoplasmic + 158 tRNA(Ser), cytoplasmic + 110 tRNA(Thr), cytoplasmic + 121 tRNA(Asp), cytoplasmic + KLMA 60469 peptide + 124 s_1583 + 175 s_1591  (cytoplasm)

15544. r_KLMA_60476_peptide_translation
   1489 ATP + 2978 H2O + 1489 GTP + 42 Val-tRNA(Val) + 35 Ile-tRNA(Ile) + 62 Leu-tRNA(Leu) + 13 Trp-tRNA(Trp) + 20 Met-tRNA(Met) + 14 Cys-tRNA(Cys) + 17 His-tRNA(His) + 24 Tyr-tRNA(Tyr) + 47 Ala-tRNA(Ala) + 31 Asn-tRNA(Asn) + 31 Gln-tRNA(Gln) + 46 Gly-tRNA(Gly) + 69 Lys-tRNA(Lys) + 43 Phe-tRNA(Phe) + 33 Pro-tRNA(Pro) + 35 Ser-tRNA(Ser) + 30 Thr-tRNA(Thr) + 44 Asp-tRNA(Asp) + 37 s_0428 + 71 s_0748 -> 2978 H+ + 1489 ADP + 2978 phosphate + 1489 GDP + 42 tRNA(Val), cytoplasmic + 35 tRNA(Ile), cytoplasmic + 62 tRNA(Leu), cytoplasmic + 13 tRNA(Trp), cytoplasmic + 20 tRNA(Met), cytoplasmic + 14 tRNA(Cys), cytoplasmic + 17 tRNA(His), cytoplasmic + 24 tRNA(Tyr), cytoplasmic + 47 tRNA(Ala), cytoplasmic + 31 tRNA(Asn), cytoplasmic + 31 tRNA(Gln), cytoplasmic + 46 tRNA(Gly), cytoplasmic + 69 tRNA(Lys), cytoplasmic + 43 tRNA(Phe), cytoplasmic + 33 tRNA(Pro), cytoplasmic + 35 tRNA(Ser), cytoplasmic + 30 tRNA(Thr), cytoplasmic + 44 tRNA(Asp), cytoplasmic + KLMA 60476 peptide + 37 s_1583 + 71 s_1591  (cytoplasm)

15545. r_KLMA_60481_peptide_translation
   623 ATP + 1246 H2O + 623 GTP + 19 Val-tRNA(Val) + 20 Ile-tRNA(Ile) + 33 Leu-tRNA(Leu) + 4 Trp-tRNA(Trp) + 2 Met-tRNA(Met) + 4 His-tRNA(His) + 14 Tyr-tRNA(Tyr) + 20 Ala-tRNA(Ala) + 11 Asn-tRNA(Asn) + 17 Gln-tRNA(Gln) + 12 Gly-tRNA(Gly) + 35 Lys-tRNA(Lys) + 15 Phe-tRNA(Phe) + 15 Pro-tRNA(Pro) + 17 Ser-tRNA(Ser) + 23 Thr-tRNA(Thr) + 19 Asp-tRNA(Asp) + 4 s_0428 + 27 s_0748 -> 1246 H+ + 623 ADP + 1246 phosphate + 623 GDP + 19 tRNA(Val), cytoplasmic + 20 tRNA(Ile), cytoplasmic + 33 tRNA(Leu), cytoplasmic + 4 tRNA(Trp), cytoplasmic + 2 tRNA(Met), cytoplasmic + 4 tRNA(His), cytoplasmic + 14 tRNA(Tyr), cytoplasmic + 20 tRNA(Ala), cytoplasmic + 11 tRNA(Asn), cytoplasmic + 17 tRNA(Gln), cytoplasmic + 12 tRNA(Gly), cytoplasmic + 35 tRNA(Lys), cytoplasmic + 15 tRNA(Phe), cytoplasmic + 15 tRNA(Pro), cytoplasmic + 17 tRNA(Ser), cytoplasmic + 23 tRNA(Thr), cytoplasmic + 19 tRNA(Asp), cytoplasmic + KLMA 60481 peptide + 4 s_1583 + 27 s_1591  (cytoplasm)

15546. r_KLMA_60482_peptide_translation
   1099 ATP + 2198 H2O + 1099 GTP + 45 Val-tRNA(Val) + 25 Ile-tRNA(Ile) + 63 Leu-tRNA(Leu) + 3 Trp-tRNA(Trp) + 9 Met-tRNA(Met) + 5 Cys-tRNA(Cys) + 14 His-tRNA(His) + 22 Tyr-tRNA(Tyr) + 35 Ala-tRNA(Ala) + 23 Asn-tRNA(Asn) + 22 Gln-tRNA(Gln) + 42 Gly-tRNA(Gly) + 39 Lys-tRNA(Lys) + 22 Phe-tRNA(Phe) + 22 Pro-tRNA(Pro) + 42 Ser-tRNA(Ser) + 23 Thr-tRNA(Thr) + 28 Asp-tRNA(Asp) + 21 s_0428 + 44 s_0748 -> 2198 H+ + 1099 ADP + 2198 phosphate + 1099 GDP + 45 tRNA(Val), cytoplasmic + 25 tRNA(Ile), cytoplasmic + 63 tRNA(Leu), cytoplasmic + 3 tRNA(Trp), cytoplasmic + 9 tRNA(Met), cytoplasmic + 5 tRNA(Cys), cytoplasmic + 14 tRNA(His), cytoplasmic + 22 tRNA(Tyr), cytoplasmic + 35 tRNA(Ala), cytoplasmic + 23 tRNA(Asn), cytoplasmic + 22 tRNA(Gln), cytoplasmic + 42 tRNA(Gly), cytoplasmic + 39 tRNA(Lys), cytoplasmic + 22 tRNA(Phe), cytoplasmic + 22 tRNA(Pro), cytoplasmic + 42 tRNA(Ser), cytoplasmic + 23 tRNA(Thr), cytoplasmic + 28 tRNA(Asp), cytoplasmic + KLMA 60482 peptide + 21 s_1583 + 44 s_1591  (cytoplasm)

15547. r_KLMA_60493_peptide_translation
   887 ATP + 1774 H2O + 887 GTP + 35 Val-tRNA(Val) + 38 Ile-tRNA(Ile) + 30 Leu-tRNA(Leu) + Trp-tRNA(Trp) + 7 Met-tRNA(Met) + 8 Cys-tRNA(Cys) + 12 His-tRNA(His) + 13 Tyr-tRNA(Tyr) + 40 Ala-tRNA(Ala) + 27 Asn-tRNA(Asn) + 12 Gln-tRNA(Gln) + 27 Gly-tRNA(Gly) + 31 Lys-tRNA(Lys) + 17 Phe-tRNA(Phe) + 14 Pro-tRNA(Pro) + 26 Ser-tRNA(Ser) + 23 Thr-tRNA(Thr) + 34 Asp-tRNA(Asp) + 20 s_0428 + 28 s_0748 -> 1774 H+ + 887 ADP + 1774 phosphate + 887 GDP + 35 tRNA(Val), cytoplasmic + 38 tRNA(Ile), cytoplasmic + 30 tRNA(Leu), cytoplasmic + tRNA(Trp), cytoplasmic + 7 tRNA(Met), cytoplasmic + 8 tRNA(Cys), cytoplasmic + 12 tRNA(His), cytoplasmic + 13 tRNA(Tyr), cytoplasmic + 40 tRNA(Ala), cytoplasmic + 27 tRNA(Asn), cytoplasmic + 12 tRNA(Gln), cytoplasmic + 27 tRNA(Gly), cytoplasmic + 31 tRNA(Lys), cytoplasmic + 17 tRNA(Phe), cytoplasmic + 14 tRNA(Pro), cytoplasmic + 26 tRNA(Ser), cytoplasmic + 23 tRNA(Thr), cytoplasmic + 34 tRNA(Asp), cytoplasmic + KLMA 60493 peptide + 20 s_1583 + 28 s_1591  (cytoplasm)

15548. r_KLMA_60506_peptide_translation
   701 ATP + 1402 H2O + 701 GTP + 26 Val-tRNA(Val) + 20 Ile-tRNA(Ile) + 40 Leu-tRNA(Leu) + 3 Trp-tRNA(Trp) + 5 Met-tRNA(Met) + 3 Cys-tRNA(Cys) + 7 His-tRNA(His) + 16 Tyr-tRNA(Tyr) + 20 Ala-tRNA(Ala) + 16 Asn-tRNA(Asn) + 19 Gln-tRNA(Gln) + 25 Gly-tRNA(Gly) + 26 Lys-tRNA(Lys) + 10 Phe-tRNA(Phe) + 16 Pro-tRNA(Pro) + 20 Ser-tRNA(Ser) + 21 Thr-tRNA(Thr) + 25 Asp-tRNA(Asp) + 14 s_0428 + 18 s_0748 -> 1402 H+ + 701 ADP + 1402 phosphate + 701 GDP + 26 tRNA(Val), cytoplasmic + 20 tRNA(Ile), cytoplasmic + 40 tRNA(Leu), cytoplasmic + 3 tRNA(Trp), cytoplasmic + 5 tRNA(Met), cytoplasmic + 3 tRNA(Cys), cytoplasmic + 7 tRNA(His), cytoplasmic + 16 tRNA(Tyr), cytoplasmic + 20 tRNA(Ala), cytoplasmic + 16 tRNA(Asn), cytoplasmic + 19 tRNA(Gln), cytoplasmic + 25 tRNA(Gly), cytoplasmic + 26 tRNA(Lys), cytoplasmic + 10 tRNA(Phe), cytoplasmic + 16 tRNA(Pro), cytoplasmic + 20 tRNA(Ser), cytoplasmic + 21 tRNA(Thr), cytoplasmic + 25 tRNA(Asp), cytoplasmic + KLMA 60506 peptide + 14 s_1583 + 18 s_1591  (cytoplasm)

15549. r_KLMA_60507_peptide_translation
   1629 ATP + 3258 H2O + 1629 GTP + 53 Val-tRNA(Val) + 48 Ile-tRNA(Ile) + 74 Leu-tRNA(Leu) + 9 Trp-tRNA(Trp) + 20 Met-tRNA(Met) + 6 Cys-tRNA(Cys) + 16 His-tRNA(His) + 27 Tyr-tRNA(Tyr) + 57 Ala-tRNA(Ala) + 54 Asn-tRNA(Asn) + 28 Gln-tRNA(Gln) + 60 Gly-tRNA(Gly) + 37 Lys-tRNA(Lys) + 47 Phe-tRNA(Phe) + 30 Pro-tRNA(Pro) + 100 Ser-tRNA(Ser) + 44 Thr-tRNA(Thr) + 29 Asp-tRNA(Asp) + 35 s_0428 + 40 s_0748 -> 3258 H+ + 1629 ADP + 3258 phosphate + 1629 GDP + 53 tRNA(Val), cytoplasmic + 48 tRNA(Ile), cytoplasmic + 74 tRNA(Leu), cytoplasmic + 9 tRNA(Trp), cytoplasmic + 20 tRNA(Met), cytoplasmic + 6 tRNA(Cys), cytoplasmic + 16 tRNA(His), cytoplasmic + 27 tRNA(Tyr), cytoplasmic + 57 tRNA(Ala), cytoplasmic + 54 tRNA(Asn), cytoplasmic + 28 tRNA(Gln), cytoplasmic + 60 tRNA(Gly), cytoplasmic + 37 tRNA(Lys), cytoplasmic + 47 tRNA(Phe), cytoplasmic + 30 tRNA(Pro), cytoplasmic + 100 tRNA(Ser), cytoplasmic + 44 tRNA(Thr), cytoplasmic + 29 tRNA(Asp), cytoplasmic + KLMA 60507 peptide + 35 s_1583 + 40 s_1591  (cytoplasm)

15550. r_KLMA_60514_peptide_translation
   1381 ATP + 2762 H2O + 1381 GTP + 53 Val-tRNA(Val) + 38 Ile-tRNA(Ile) + 69 Leu-tRNA(Leu) + 6 Trp-tRNA(Trp) + 11 Met-tRNA(Met) + 7 Cys-tRNA(Cys) + 17 His-tRNA(His) + 33 Tyr-tRNA(Tyr) + 49 Ala-tRNA(Ala) + 40 Asn-tRNA(Asn) + 14 Gln-tRNA(Gln) + 55 Gly-tRNA(Gly) + 50 Lys-tRNA(Lys) + 28 Phe-tRNA(Phe) + 39 Pro-tRNA(Pro) + 47 Ser-tRNA(Ser) + 37 Thr-tRNA(Thr) + 43 Asp-tRNA(Asp) + 19 s_0428 + 35 s_0748 -> 2762 H+ + 1381 ADP + 2762 phosphate + 1381 GDP + 53 tRNA(Val), cytoplasmic + 38 tRNA(Ile), cytoplasmic + 69 tRNA(Leu), cytoplasmic + 6 tRNA(Trp), cytoplasmic + 11 tRNA(Met), cytoplasmic + 7 tRNA(Cys), cytoplasmic + 17 tRNA(His), cytoplasmic + 33 tRNA(Tyr), cytoplasmic + 49 tRNA(Ala), cytoplasmic + 40 tRNA(Asn), cytoplasmic + 14 tRNA(Gln), cytoplasmic + 55 tRNA(Gly), cytoplasmic + 50 tRNA(Lys), cytoplasmic + 28 tRNA(Phe), cytoplasmic + 39 tRNA(Pro), cytoplasmic + 47 tRNA(Ser), cytoplasmic + 37 tRNA(Thr), cytoplasmic + 43 tRNA(Asp), cytoplasmic + KLMA 60514 peptide + 19 s_1583 + 35 s_1591  (cytoplasm)

15551. r_KLMA_60515_peptide_translation
   581 ATP + 1162 H2O + 581 GTP + 19 Val-tRNA(Val) + 30 Ile-tRNA(Ile) + 21 Leu-tRNA(Leu) + 5 Trp-tRNA(Trp) + 15 Met-tRNA(Met) + 4 Cys-tRNA(Cys) + 7 His-tRNA(His) + 17 Tyr-tRNA(Tyr) + 19 Ala-tRNA(Ala) + 12 Asn-tRNA(Asn) + 6 Gln-tRNA(Gln) + 19 Gly-tRNA(Gly) + 19 Lys-tRNA(Lys) + 15 Phe-tRNA(Phe) + 13 Pro-tRNA(Pro) + 20 Ser-tRNA(Ser) + 19 Thr-tRNA(Thr) + 11 Asp-tRNA(Asp) + 13 s_0428 + 6 s_0748 -> 1162 H+ + 581 ADP + 1162 phosphate + 581 GDP + 19 tRNA(Val), cytoplasmic + 30 tRNA(Ile), cytoplasmic + 21 tRNA(Leu), cytoplasmic + 5 tRNA(Trp), cytoplasmic + 15 tRNA(Met), cytoplasmic + 4 tRNA(Cys), cytoplasmic + 7 tRNA(His), cytoplasmic + 17 tRNA(Tyr), cytoplasmic + 19 tRNA(Ala), cytoplasmic + 12 tRNA(Asn), cytoplasmic + 6 tRNA(Gln), cytoplasmic + 19 tRNA(Gly), cytoplasmic + 19 tRNA(Lys), cytoplasmic + 15 tRNA(Phe), cytoplasmic + 13 tRNA(Pro), cytoplasmic + 20 tRNA(Ser), cytoplasmic + 19 tRNA(Thr), cytoplasmic + 11 tRNA(Asp), cytoplasmic + KLMA 60515 peptide + 13 s_1583 + 6 s_1591  (cytoplasm)

15552. r_KLMA_60520_peptide_translation
   1391 ATP + 2782 H2O + 1391 GTP + 59 Val-tRNA(Val) + 43 Ile-tRNA(Ile) + 54 Leu-tRNA(Leu) + 29 Trp-tRNA(Trp) + 19 Met-tRNA(Met) + 16 Cys-tRNA(Cys) + 20 His-tRNA(His) + 39 Tyr-tRNA(Tyr) + 37 Ala-tRNA(Ala) + 37 Asn-tRNA(Asn) + 19 Gln-tRNA(Gln) + 38 Gly-tRNA(Gly) + 38 Lys-tRNA(Lys) + 49 Phe-tRNA(Phe) + 24 Pro-tRNA(Pro) + 50 Ser-tRNA(Ser) + 40 Thr-tRNA(Thr) + 22 Asp-tRNA(Asp) + 29 s_0428 + 33 s_0748 -> 2782 H+ + 1391 ADP + 2782 phosphate + 1391 GDP + 59 tRNA(Val), cytoplasmic + 43 tRNA(Ile), cytoplasmic + 54 tRNA(Leu), cytoplasmic + 29 tRNA(Trp), cytoplasmic + 19 tRNA(Met), cytoplasmic + 16 tRNA(Cys), cytoplasmic + 20 tRNA(His), cytoplasmic + 39 tRNA(Tyr), cytoplasmic + 37 tRNA(Ala), cytoplasmic + 37 tRNA(Asn), cytoplasmic + 19 tRNA(Gln), cytoplasmic + 38 tRNA(Gly), cytoplasmic + 38 tRNA(Lys), cytoplasmic + 49 tRNA(Phe), cytoplasmic + 24 tRNA(Pro), cytoplasmic + 50 tRNA(Ser), cytoplasmic + 40 tRNA(Thr), cytoplasmic + 22 tRNA(Asp), cytoplasmic + KLMA 60520 peptide + 29 s_1583 + 33 s_1591  (cytoplasm)

15553. r_KLMA_60527_peptide_translation
   1047 ATP + 2094 H2O + 1047 GTP + 20 Val-tRNA(Val) + 43 Ile-tRNA(Ile) + 58 Leu-tRNA(Leu) + 5 Trp-tRNA(Trp) + 13 Met-tRNA(Met) + 11 Cys-tRNA(Cys) + 13 His-tRNA(His) + 17 Tyr-tRNA(Tyr) + 19 Ala-tRNA(Ala) + 30 Asn-tRNA(Asn) + 29 Gln-tRNA(Gln) + 26 Gly-tRNA(Gly) + 40 Lys-tRNA(Lys) + 23 Phe-tRNA(Phe) + 23 Pro-tRNA(Pro) + 33 Ser-tRNA(Ser) + 32 Thr-tRNA(Thr) + 28 Asp-tRNA(Asp) + 22 s_0428 + 38 s_0748 -> 2094 H+ + 1047 ADP + 2094 phosphate + 1047 GDP + 20 tRNA(Val), cytoplasmic + 43 tRNA(Ile), cytoplasmic + 58 tRNA(Leu), cytoplasmic + 5 tRNA(Trp), cytoplasmic + 13 tRNA(Met), cytoplasmic + 11 tRNA(Cys), cytoplasmic + 13 tRNA(His), cytoplasmic + 17 tRNA(Tyr), cytoplasmic + 19 tRNA(Ala), cytoplasmic + 30 tRNA(Asn), cytoplasmic + 29 tRNA(Gln), cytoplasmic + 26 tRNA(Gly), cytoplasmic + 40 tRNA(Lys), cytoplasmic + 23 tRNA(Phe), cytoplasmic + 23 tRNA(Pro), cytoplasmic + 33 tRNA(Ser), cytoplasmic + 32 tRNA(Thr), cytoplasmic + 28 tRNA(Asp), cytoplasmic + KLMA 60527 peptide + 22 s_1583 + 38 s_1591  (cytoplasm)

15554. r_KLMA_60529_peptide_translation
   937 ATP + 1874 H2O + 937 GTP + 30 Val-tRNA(Val) + 32 Ile-tRNA(Ile) + 35 Leu-tRNA(Leu) + 2 Trp-tRNA(Trp) + 10 Met-tRNA(Met) + 3 Cys-tRNA(Cys) + 4 His-tRNA(His) + 8 Tyr-tRNA(Tyr) + 69 Ala-tRNA(Ala) + 18 Asn-tRNA(Asn) + 12 Gln-tRNA(Gln) + 31 Gly-tRNA(Gly) + 38 Lys-tRNA(Lys) + 14 Phe-tRNA(Phe) + 33 Pro-tRNA(Pro) + 34 Ser-tRNA(Ser) + 27 Thr-tRNA(Thr) + 23 Asp-tRNA(Asp) + 14 s_0428 + 31 s_0748 -> 1874 H+ + 937 ADP + 1874 phosphate + 937 GDP + 30 tRNA(Val), cytoplasmic + 32 tRNA(Ile), cytoplasmic + 35 tRNA(Leu), cytoplasmic + 2 tRNA(Trp), cytoplasmic + 10 tRNA(Met), cytoplasmic + 3 tRNA(Cys), cytoplasmic + 4 tRNA(His), cytoplasmic + 8 tRNA(Tyr), cytoplasmic + 69 tRNA(Ala), cytoplasmic + 18 tRNA(Asn), cytoplasmic + 12 tRNA(Gln), cytoplasmic + 31 tRNA(Gly), cytoplasmic + 38 tRNA(Lys), cytoplasmic + 14 tRNA(Phe), cytoplasmic + 33 tRNA(Pro), cytoplasmic + 34 tRNA(Ser), cytoplasmic + 27 tRNA(Thr), cytoplasmic + 23 tRNA(Asp), cytoplasmic + KLMA 60529 peptide + 14 s_1583 + 31 s_1591  (cytoplasm)

15555. r_KLMA_60531_peptide_translation
   617 ATP + 1234 H2O + 617 GTP + 14 Val-tRNA(Val) + 24 Ile-tRNA(Ile) + 39 Leu-tRNA(Leu) + 4 Trp-tRNA(Trp) + 9 Met-tRNA(Met) + 3 Cys-tRNA(Cys) + 6 His-tRNA(His) + 15 Tyr-tRNA(Tyr) + 21 Ala-tRNA(Ala) + 18 Asn-tRNA(Asn) + 11 Gln-tRNA(Gln) + 21 Gly-tRNA(Gly) + 22 Lys-tRNA(Lys) + 9 Phe-tRNA(Phe) + 7 Pro-tRNA(Pro) + 36 Ser-tRNA(Ser) + 22 Thr-tRNA(Thr) + 7 Asp-tRNA(Asp) + 11 s_0428 + 9 s_0748 -> 1234 H+ + 617 ADP + 1234 phosphate + 617 GDP + 14 tRNA(Val), cytoplasmic + 24 tRNA(Ile), cytoplasmic + 39 tRNA(Leu), cytoplasmic + 4 tRNA(Trp), cytoplasmic + 9 tRNA(Met), cytoplasmic + 3 tRNA(Cys), cytoplasmic + 6 tRNA(His), cytoplasmic + 15 tRNA(Tyr), cytoplasmic + 21 tRNA(Ala), cytoplasmic + 18 tRNA(Asn), cytoplasmic + 11 tRNA(Gln), cytoplasmic + 21 tRNA(Gly), cytoplasmic + 22 tRNA(Lys), cytoplasmic + 9 tRNA(Phe), cytoplasmic + 7 tRNA(Pro), cytoplasmic + 36 tRNA(Ser), cytoplasmic + 22 tRNA(Thr), cytoplasmic + 7 tRNA(Asp), cytoplasmic + KLMA 60531 peptide + 11 s_1583 + 9 s_1591  (cytoplasm)

15556. r_KLMA_60541_peptide_translation
   2043 ATP + 4086 H2O + 2043 GTP + 60 Val-tRNA(Val) + 52 Ile-tRNA(Ile) + 94 Leu-tRNA(Leu) + 17 Trp-tRNA(Trp) + 15 Met-tRNA(Met) + 7 Cys-tRNA(Cys) + 36 His-tRNA(His) + 36 Tyr-tRNA(Tyr) + 73 Ala-tRNA(Ala) + 38 Asn-tRNA(Asn) + 48 Gln-tRNA(Gln) + 71 Gly-tRNA(Gly) + 60 Lys-tRNA(Lys) + 51 Phe-tRNA(Phe) + 51 Pro-tRNA(Pro) + 72 Ser-tRNA(Ser) + 61 Thr-tRNA(Thr) + 50 Asp-tRNA(Asp) + 54 s_0428 + 75 s_0748 -> 4086 H+ + 2043 ADP + 4086 phosphate + 2043 GDP + 60 tRNA(Val), cytoplasmic + 52 tRNA(Ile), cytoplasmic + 94 tRNA(Leu), cytoplasmic + 17 tRNA(Trp), cytoplasmic + 15 tRNA(Met), cytoplasmic + 7 tRNA(Cys), cytoplasmic + 36 tRNA(His), cytoplasmic + 36 tRNA(Tyr), cytoplasmic + 73 tRNA(Ala), cytoplasmic + 38 tRNA(Asn), cytoplasmic + 48 tRNA(Gln), cytoplasmic + 71 tRNA(Gly), cytoplasmic + 60 tRNA(Lys), cytoplasmic + 51 tRNA(Phe), cytoplasmic + 51 tRNA(Pro), cytoplasmic + 72 tRNA(Ser), cytoplasmic + 61 tRNA(Thr), cytoplasmic + 50 tRNA(Asp), cytoplasmic + KLMA 60541 peptide + 54 s_1583 + 75 s_1591  (cytoplasm)

15557. r_KLMA_60542_peptide_translation
   597 ATP + 1194 H2O + 597 GTP + 21 Val-tRNA(Val) + 17 Ile-tRNA(Ile) + 28 Leu-tRNA(Leu) + 3 Trp-tRNA(Trp) + 10 Met-tRNA(Met) + 5 Cys-tRNA(Cys) + 5 His-tRNA(His) + 14 Tyr-tRNA(Tyr) + 29 Ala-tRNA(Ala) + 14 Asn-tRNA(Asn) + 12 Gln-tRNA(Gln) + 17 Gly-tRNA(Gly) + 17 Lys-tRNA(Lys) + 9 Phe-tRNA(Phe) + 14 Pro-tRNA(Pro) + 14 Ser-tRNA(Ser) + 17 Thr-tRNA(Thr) + 14 Asp-tRNA(Asp) + 20 s_0428 + 18 s_0748 -> 1194 H+ + 597 ADP + 1194 phosphate + 597 GDP + 21 tRNA(Val), cytoplasmic + 17 tRNA(Ile), cytoplasmic + 28 tRNA(Leu), cytoplasmic + 3 tRNA(Trp), cytoplasmic + 10 tRNA(Met), cytoplasmic + 5 tRNA(Cys), cytoplasmic + 5 tRNA(His), cytoplasmic + 14 tRNA(Tyr), cytoplasmic + 29 tRNA(Ala), cytoplasmic + 14 tRNA(Asn), cytoplasmic + 12 tRNA(Gln), cytoplasmic + 17 tRNA(Gly), cytoplasmic + 17 tRNA(Lys), cytoplasmic + 9 tRNA(Phe), cytoplasmic + 14 tRNA(Pro), cytoplasmic + 14 tRNA(Ser), cytoplasmic + 17 tRNA(Thr), cytoplasmic + 14 tRNA(Asp), cytoplasmic + KLMA 60542 peptide + 20 s_1583 + 18 s_1591  (cytoplasm)

15558. r_KLMA_60553_peptide_translation
   1113 ATP + 2226 H2O + 1113 GTP + 19 Val-tRNA(Val) + 34 Ile-tRNA(Ile) + 49 Leu-tRNA(Leu) + 12 Trp-tRNA(Trp) + 15 Met-tRNA(Met) + 3 Cys-tRNA(Cys) + 13 His-tRNA(His) + 28 Tyr-tRNA(Tyr) + 32 Ala-tRNA(Ala) + 22 Asn-tRNA(Asn) + 15 Gln-tRNA(Gln) + 48 Gly-tRNA(Gly) + 41 Lys-tRNA(Lys) + 29 Phe-tRNA(Phe) + 35 Pro-tRNA(Pro) + 25 Ser-tRNA(Ser) + 36 Thr-tRNA(Thr) + 39 Asp-tRNA(Asp) + 19 s_0428 + 42 s_0748 -> 2226 H+ + 1113 ADP + 2226 phosphate + 1113 GDP + 19 tRNA(Val), cytoplasmic + 34 tRNA(Ile), cytoplasmic + 49 tRNA(Leu), cytoplasmic + 12 tRNA(Trp), cytoplasmic + 15 tRNA(Met), cytoplasmic + 3 tRNA(Cys), cytoplasmic + 13 tRNA(His), cytoplasmic + 28 tRNA(Tyr), cytoplasmic + 32 tRNA(Ala), cytoplasmic + 22 tRNA(Asn), cytoplasmic + 15 tRNA(Gln), cytoplasmic + 48 tRNA(Gly), cytoplasmic + 41 tRNA(Lys), cytoplasmic + 29 tRNA(Phe), cytoplasmic + 35 tRNA(Pro), cytoplasmic + 25 tRNA(Ser), cytoplasmic + 36 tRNA(Thr), cytoplasmic + 39 tRNA(Asp), cytoplasmic + KLMA 60553 peptide + 19 s_1583 + 42 s_1591  (cytoplasm)

15559. r_KLMA_60556_peptide_translation
   1173 ATP + 2346 H2O + 1173 GTP + 47 Val-tRNA(Val) + 51 Ile-tRNA(Ile) + 56 Leu-tRNA(Leu) + 17 Trp-tRNA(Trp) + 16 Met-tRNA(Met) + 11 Cys-tRNA(Cys) + 6 His-tRNA(His) + 21 Tyr-tRNA(Tyr) + 51 Ala-tRNA(Ala) + 24 Asn-tRNA(Asn) + 17 Gln-tRNA(Gln) + 45 Gly-tRNA(Gly) + 24 Lys-tRNA(Lys) + 26 Phe-tRNA(Phe) + 21 Pro-tRNA(Pro) + 50 Ser-tRNA(Ser) + 40 Thr-tRNA(Thr) + 27 Asp-tRNA(Asp) + 16 s_0428 + 20 s_0748 -> 2346 H+ + 1173 ADP + 2346 phosphate + 1173 GDP + 47 tRNA(Val), cytoplasmic + 51 tRNA(Ile), cytoplasmic + 56 tRNA(Leu), cytoplasmic + 17 tRNA(Trp), cytoplasmic + 16 tRNA(Met), cytoplasmic + 11 tRNA(Cys), cytoplasmic + 6 tRNA(His), cytoplasmic + 21 tRNA(Tyr), cytoplasmic + 51 tRNA(Ala), cytoplasmic + 24 tRNA(Asn), cytoplasmic + 17 tRNA(Gln), cytoplasmic + 45 tRNA(Gly), cytoplasmic + 24 tRNA(Lys), cytoplasmic + 26 tRNA(Phe), cytoplasmic + 21 tRNA(Pro), cytoplasmic + 50 tRNA(Ser), cytoplasmic + 40 tRNA(Thr), cytoplasmic + 27 tRNA(Asp), cytoplasmic + KLMA 60556 peptide + 16 s_1583 + 20 s_1591  (cytoplasm)

15560. r_KLMA_60557_peptide_translation
   1001 ATP + 2002 H2O + 1001 GTP + 39 Val-tRNA(Val) + 51 Ile-tRNA(Ile) + 46 Leu-tRNA(Leu) + 10 Trp-tRNA(Trp) + 8 Met-tRNA(Met) + 11 Cys-tRNA(Cys) + 13 His-tRNA(His) + 28 Tyr-tRNA(Tyr) + 34 Ala-tRNA(Ala) + 17 Asn-tRNA(Asn) + 11 Gln-tRNA(Gln) + 32 Gly-tRNA(Gly) + 27 Lys-tRNA(Lys) + 39 Phe-tRNA(Phe) + 16 Pro-tRNA(Pro) + 45 Ser-tRNA(Ser) + 32 Thr-tRNA(Thr) + 14 Asp-tRNA(Asp) + 9 s_0428 + 18 s_0748 -> 2002 H+ + 1001 ADP + 2002 phosphate + 1001 GDP + 39 tRNA(Val), cytoplasmic + 51 tRNA(Ile), cytoplasmic + 46 tRNA(Leu), cytoplasmic + 10 tRNA(Trp), cytoplasmic + 8 tRNA(Met), cytoplasmic + 11 tRNA(Cys), cytoplasmic + 13 tRNA(His), cytoplasmic + 28 tRNA(Tyr), cytoplasmic + 34 tRNA(Ala), cytoplasmic + 17 tRNA(Asn), cytoplasmic + 11 tRNA(Gln), cytoplasmic + 32 tRNA(Gly), cytoplasmic + 27 tRNA(Lys), cytoplasmic + 39 tRNA(Phe), cytoplasmic + 16 tRNA(Pro), cytoplasmic + 45 tRNA(Ser), cytoplasmic + 32 tRNA(Thr), cytoplasmic + 14 tRNA(Asp), cytoplasmic + KLMA 60557 peptide + 9 s_1583 + 18 s_1591  (cytoplasm)

15561. r_KLMA_60558_peptide_translation
   1137 ATP + 2274 H2O + 1137 GTP + 55 Val-tRNA(Val) + 42 Ile-tRNA(Ile) + 57 Leu-tRNA(Leu) + 4 Trp-tRNA(Trp) + 22 Met-tRNA(Met) + 10 Cys-tRNA(Cys) + 7 His-tRNA(His) + 21 Tyr-tRNA(Tyr) + 56 Ala-tRNA(Ala) + 20 Asn-tRNA(Asn) + 17 Gln-tRNA(Gln) + 48 Gly-tRNA(Gly) + 28 Lys-tRNA(Lys) + 40 Phe-tRNA(Phe) + 15 Pro-tRNA(Pro) + 50 Ser-tRNA(Ser) + 24 Thr-tRNA(Thr) + 13 Asp-tRNA(Asp) + 13 s_0428 + 26 s_0748 -> 2274 H+ + 1137 ADP + 2274 phosphate + 1137 GDP + 55 tRNA(Val), cytoplasmic + 42 tRNA(Ile), cytoplasmic + 57 tRNA(Leu), cytoplasmic + 4 tRNA(Trp), cytoplasmic + 22 tRNA(Met), cytoplasmic + 10 tRNA(Cys), cytoplasmic + 7 tRNA(His), cytoplasmic + 21 tRNA(Tyr), cytoplasmic + 56 tRNA(Ala), cytoplasmic + 20 tRNA(Asn), cytoplasmic + 17 tRNA(Gln), cytoplasmic + 48 tRNA(Gly), cytoplasmic + 28 tRNA(Lys), cytoplasmic + 40 tRNA(Phe), cytoplasmic + 15 tRNA(Pro), cytoplasmic + 50 tRNA(Ser), cytoplasmic + 24 tRNA(Thr), cytoplasmic + 13 tRNA(Asp), cytoplasmic + KLMA 60558 peptide + 13 s_1583 + 26 s_1591  (cytoplasm)

15562. r_KLMA_70001_peptide_translation
   1137 ATP + 2274 H2O + 1137 GTP + 55 Val-tRNA(Val) + 42 Ile-tRNA(Ile) + 57 Leu-tRNA(Leu) + 4 Trp-tRNA(Trp) + 22 Met-tRNA(Met) + 10 Cys-tRNA(Cys) + 7 His-tRNA(His) + 21 Tyr-tRNA(Tyr) + 56 Ala-tRNA(Ala) + 20 Asn-tRNA(Asn) + 17 Gln-tRNA(Gln) + 49 Gly-tRNA(Gly) + 28 Lys-tRNA(Lys) + 40 Phe-tRNA(Phe) + 15 Pro-tRNA(Pro) + 50 Ser-tRNA(Ser) + 24 Thr-tRNA(Thr) + 12 Asp-tRNA(Asp) + 13 s_0428 + 26 s_0748 -> 2274 H+ + 1137 ADP + 2274 phosphate + 1137 GDP + 55 tRNA(Val), cytoplasmic + 42 tRNA(Ile), cytoplasmic + 57 tRNA(Leu), cytoplasmic + 4 tRNA(Trp), cytoplasmic + 22 tRNA(Met), cytoplasmic + 10 tRNA(Cys), cytoplasmic + 7 tRNA(His), cytoplasmic + 21 tRNA(Tyr), cytoplasmic + 56 tRNA(Ala), cytoplasmic + 20 tRNA(Asn), cytoplasmic + 17 tRNA(Gln), cytoplasmic + 49 tRNA(Gly), cytoplasmic + 28 tRNA(Lys), cytoplasmic + 40 tRNA(Phe), cytoplasmic + 15 tRNA(Pro), cytoplasmic + 50 tRNA(Ser), cytoplasmic + 24 tRNA(Thr), cytoplasmic + 12 tRNA(Asp), cytoplasmic + KLMA 70001 peptide + 13 s_1583 + 26 s_1591  (cytoplasm)

15563. r_KLMA_70003_peptide_translation
   1045 ATP + 2090 H2O + 1045 GTP + 38 Val-tRNA(Val) + 49 Ile-tRNA(Ile) + 53 Leu-tRNA(Leu) + 3 Trp-tRNA(Trp) + 14 Met-tRNA(Met) + 5 Cys-tRNA(Cys) + 7 His-tRNA(His) + 19 Tyr-tRNA(Tyr) + 34 Ala-tRNA(Ala) + 19 Asn-tRNA(Asn) + 18 Gln-tRNA(Gln) + 35 Gly-tRNA(Gly) + 28 Lys-tRNA(Lys) + 39 Phe-tRNA(Phe) + 20 Pro-tRNA(Pro) + 52 Ser-tRNA(Ser) + 34 Thr-tRNA(Thr) + 14 Asp-tRNA(Asp) + 15 s_0428 + 26 s_0748 -> 2090 H+ + 1045 ADP + 2090 phosphate + 1045 GDP + 38 tRNA(Val), cytoplasmic + 49 tRNA(Ile), cytoplasmic + 53 tRNA(Leu), cytoplasmic + 3 tRNA(Trp), cytoplasmic + 14 tRNA(Met), cytoplasmic + 5 tRNA(Cys), cytoplasmic + 7 tRNA(His), cytoplasmic + 19 tRNA(Tyr), cytoplasmic + 34 tRNA(Ala), cytoplasmic + 19 tRNA(Asn), cytoplasmic + 18 tRNA(Gln), cytoplasmic + 35 tRNA(Gly), cytoplasmic + 28 tRNA(Lys), cytoplasmic + 39 tRNA(Phe), cytoplasmic + 20 tRNA(Pro), cytoplasmic + 52 tRNA(Ser), cytoplasmic + 34 tRNA(Thr), cytoplasmic + 14 tRNA(Asp), cytoplasmic + KLMA 70003 peptide + 15 s_1583 + 26 s_1591  (cytoplasm)

15564. r_KLMA_70007_peptide_translation
   1041 ATP + 2082 H2O + 1041 GTP + 38 Val-tRNA(Val) + 36 Ile-tRNA(Ile) + 48 Leu-tRNA(Leu) + 15 Trp-tRNA(Trp) + 19 Met-tRNA(Met) + 14 Cys-tRNA(Cys) + 7 His-tRNA(His) + 23 Tyr-tRNA(Tyr) + 45 Ala-tRNA(Ala) + 26 Asn-tRNA(Asn) + 7 Gln-tRNA(Gln) + 51 Gly-tRNA(Gly) + 14 Lys-tRNA(Lys) + 34 Phe-tRNA(Phe) + 16 Pro-tRNA(Pro) + 47 Ser-tRNA(Ser) + 30 Thr-tRNA(Thr) + 14 Asp-tRNA(Asp) + 18 s_0428 + 18 s_0748 -> 2082 H+ + 1041 ADP + 2082 phosphate + 1041 GDP + 38 tRNA(Val), cytoplasmic + 36 tRNA(Ile), cytoplasmic + 48 tRNA(Leu), cytoplasmic + 15 tRNA(Trp), cytoplasmic + 19 tRNA(Met), cytoplasmic + 14 tRNA(Cys), cytoplasmic + 7 tRNA(His), cytoplasmic + 23 tRNA(Tyr), cytoplasmic + 45 tRNA(Ala), cytoplasmic + 26 tRNA(Asn), cytoplasmic + 7 tRNA(Gln), cytoplasmic + 51 tRNA(Gly), cytoplasmic + 14 tRNA(Lys), cytoplasmic + 34 tRNA(Phe), cytoplasmic + 16 tRNA(Pro), cytoplasmic + 47 tRNA(Ser), cytoplasmic + 30 tRNA(Thr), cytoplasmic + 14 tRNA(Asp), cytoplasmic + KLMA 70007 peptide + 18 s_1583 + 18 s_1591  (cytoplasm)

15565. r_KLMA_70014_peptide_translation
   1611 ATP + 3222 H2O + 1611 GTP + 42 Val-tRNA(Val) + 45 Ile-tRNA(Ile) + 73 Leu-tRNA(Leu) + 9 Trp-tRNA(Trp) + 14 Met-tRNA(Met) + 7 Cys-tRNA(Cys) + 33 His-tRNA(His) + 44 Tyr-tRNA(Tyr) + 37 Ala-tRNA(Ala) + 47 Asn-tRNA(Asn) + 33 Gln-tRNA(Gln) + 28 Gly-tRNA(Gly) + 56 Lys-tRNA(Lys) + 32 Phe-tRNA(Phe) + 46 Pro-tRNA(Pro) + 74 Ser-tRNA(Ser) + 35 Thr-tRNA(Thr) + 59 Asp-tRNA(Asp) + 41 s_0428 + 50 s_0748 -> 3222 H+ + 1611 ADP + 3222 phosphate + 1611 GDP + 42 tRNA(Val), cytoplasmic + 45 tRNA(Ile), cytoplasmic + 73 tRNA(Leu), cytoplasmic + 9 tRNA(Trp), cytoplasmic + 14 tRNA(Met), cytoplasmic + 7 tRNA(Cys), cytoplasmic + 33 tRNA(His), cytoplasmic + 44 tRNA(Tyr), cytoplasmic + 37 tRNA(Ala), cytoplasmic + 47 tRNA(Asn), cytoplasmic + 33 tRNA(Gln), cytoplasmic + 28 tRNA(Gly), cytoplasmic + 56 tRNA(Lys), cytoplasmic + 32 tRNA(Phe), cytoplasmic + 46 tRNA(Pro), cytoplasmic + 74 tRNA(Ser), cytoplasmic + 35 tRNA(Thr), cytoplasmic + 59 tRNA(Asp), cytoplasmic + KLMA 70014 peptide + 41 s_1583 + 50 s_1591  (cytoplasm)

15566. r_KLMA_70017_peptide_translation
   2189 ATP + 4378 H2O + 2189 GTP + 63 Val-tRNA(Val) + 71 Ile-tRNA(Ile) + 83 Leu-tRNA(Leu) + 13 Trp-tRNA(Trp) + 27 Met-tRNA(Met) + 13 Cys-tRNA(Cys) + 17 His-tRNA(His) + 59 Tyr-tRNA(Tyr) + 83 Ala-tRNA(Ala) + 43 Asn-tRNA(Asn) + 35 Gln-tRNA(Gln) + 55 Gly-tRNA(Gly) + 104 Lys-tRNA(Lys) + 53 Phe-tRNA(Phe) + 50 Pro-tRNA(Pro) + 62 Ser-tRNA(Ser) + 55 Thr-tRNA(Thr) + 69 Asp-tRNA(Asp) + 41 s_0428 + 98 s_0748 -> 4378 H+ + 2189 ADP + 4378 phosphate + 2189 GDP + 63 tRNA(Val), cytoplasmic + 71 tRNA(Ile), cytoplasmic + 83 tRNA(Leu), cytoplasmic + 13 tRNA(Trp), cytoplasmic + 27 tRNA(Met), cytoplasmic + 13 tRNA(Cys), cytoplasmic + 17 tRNA(His), cytoplasmic + 59 tRNA(Tyr), cytoplasmic + 83 tRNA(Ala), cytoplasmic + 43 tRNA(Asn), cytoplasmic + 35 tRNA(Gln), cytoplasmic + 55 tRNA(Gly), cytoplasmic + 104 tRNA(Lys), cytoplasmic + 53 tRNA(Phe), cytoplasmic + 50 tRNA(Pro), cytoplasmic + 62 tRNA(Ser), cytoplasmic + 55 tRNA(Thr), cytoplasmic + 69 tRNA(Asp), cytoplasmic + KLMA 70017 peptide + 41 s_1583 + 98 s_1591  (cytoplasm)

15567. r_KLMA_70034_peptide_translation
   511 ATP + 1022 H2O + 511 GTP + 15 Val-tRNA(Val) + 15 Ile-tRNA(Ile) + 25 Leu-tRNA(Leu) + 2 Trp-tRNA(Trp) + 3 Met-tRNA(Met) + Cys-tRNA(Cys) + 4 His-tRNA(His) + 9 Tyr-tRNA(Tyr) + 13 Ala-tRNA(Ala) + 9 Asn-tRNA(Asn) + 10 Gln-tRNA(Gln) + 19 Gly-tRNA(Gly) + 21 Lys-tRNA(Lys) + 19 Phe-tRNA(Phe) + 9 Pro-tRNA(Pro) + 14 Ser-tRNA(Ser) + 15 Thr-tRNA(Thr) + 19 Asp-tRNA(Asp) + 12 s_0428 + 21 s_0748 -> 1022 H+ + 511 ADP + 1022 phosphate + 511 GDP + 15 tRNA(Val), cytoplasmic + 15 tRNA(Ile), cytoplasmic + 25 tRNA(Leu), cytoplasmic + 2 tRNA(Trp), cytoplasmic + 3 tRNA(Met), cytoplasmic + tRNA(Cys), cytoplasmic + 4 tRNA(His), cytoplasmic + 9 tRNA(Tyr), cytoplasmic + 13 tRNA(Ala), cytoplasmic + 9 tRNA(Asn), cytoplasmic + 10 tRNA(Gln), cytoplasmic + 19 tRNA(Gly), cytoplasmic + 21 tRNA(Lys), cytoplasmic + 19 tRNA(Phe), cytoplasmic + 9 tRNA(Pro), cytoplasmic + 14 tRNA(Ser), cytoplasmic + 15 tRNA(Thr), cytoplasmic + 19 tRNA(Asp), cytoplasmic + KLMA 70034 peptide + 12 s_1583 + 21 s_1591  (cytoplasm)